A KEGG organism pathway
Organism: Leuconostoc kimchii (Prokaryotes > Bacteria > Bacilli > Leuconostoc)
Projected from a reference pathway through KEGG orthologs, so not all of it need apply to this organism.
Only part of this genome's gene assignments is listed here. (part 1 of 2)

Reaction sequence 1:
1) Chorismate <=> Isochorismate (R01717, EC 5.4.4.2). Catalysed by menaquinone-specific isochorismate synthase: LKI_01000.
2) Isochorismate <=> 2-Succinyl-5-enolpyruvyl-6-hydroxy-3-cyclohexene-1-carboxylate. Isochorismate + 2-Oxoglutarate <=> 2-Succinyl-5-enolpyruvyl-6-hydroxy-3-cyclohexene-1-carboxylate + CO2 (R08165, EC 2.2.1.9). Catalysed by 2-succinyl-5-enolpyruvyl-6-hydroxy-3-cyclohexene-1-carboxylate synthase: LKI_00995.
3) 2-Succinyl-5-enolpyruvyl-6-hydroxy-3-cyclohexene-1-carboxylate <=> (1R,6R)-6-Hydroxy-2-succinylcyclohexa-2,4-diene-1-carboxylate. 2-Succinyl-5-enolpyruvyl-6-hydroxy-3-cyclohexene-1-carboxylate <=> (1R,6R)-6-Hydroxy-2-succinylcyclohexa-2,4-diene-1-carboxylate + Pyruvate (R08166, EC 4.2.99.20). Catalysed by 2-succinyl-6-hydroxy-2,4-cyclohexadiene-1-carboxylate synthase: LKI_00990.
4) (1R,6R)-6-Hydroxy-2-succinylcyclohexa-2,4-diene-1-carboxylate <=> 2-Succinylbenzoate. 2-Succinylbenzoate + H2O <=> (1R,6R)-6-Hydroxy-2-succinylcyclohexa-2,4-diene-1-carboxylate (R04031, EC 4.2.1.113). Catalysed by o-succinylbenzoate synthase: LKI_00985.
5) 2-Succinylbenzoate <=> 2-Succinylbenzoyl-CoA. ATP + 2-Succinylbenzoate + CoA <=> AMP + Diphosphate + 2-Succinylbenzoyl-CoA (R04030, EC 6.2.1.26). Catalysed by o-succinylbenzoate---CoA ligase: LKI_05885.
6) 2-Succinylbenzoyl-CoA <=> 1,4-Dihydroxy-2-naphthoyl-CoA. 2-Succinylbenzoyl-CoA <=> 1,4-Dihydroxy-2-naphthoyl-CoA + H2O (R07263, EC 4.1.3.36). Catalysed by naphthoate synthase: LKI_02990.
7) 1,4-Dihydroxy-2-naphthoyl-CoA <=> 1,4-Dihydroxy-2-naphthoate. 1,4-Dihydroxy-2-naphthoyl-CoA + H2O <=> 1,4-Dihydroxy-2-naphthoate + CoA (R07262, EC 3.1.2.28). Catalysed by 1,4-dihydroxy-2-naphthoyl-CoA hydrolase: LKI_02995.
8) 1,4-Dihydroxy-2-naphthoate + all-trans-Polyprenyl diphosphate <=> Demethylmenaquinol. all-trans-Polyprenyl diphosphate + 1,4-Dihydroxy-2-naphthoate <=> Demethylmenaquinol + Diphosphate + CO2 (R10757, EC 2.5.1.74). Catalysed by 1,4-dihydroxy-2-naphthoate polyprenyltransferase: LKI_07390.
9) Demethylmenaquinol <=> Menaquinol. Demethylmenaquinol + S-Adenosyl-L-methionine <=> Menaquinol + S-Adenosyl-L-homocysteine (R09736, EC 2.1.1.163). Catalysed by demethylmenaquinone methyltransferase / 2-methoxy-6-polyprenyl-1,4-benzoquinol methylase: LKI_05890.

Reaction sequence 2:
1) Chorismate <=> Anthranilate. Chorismate + Ammonia <=> Anthranilate + Pyruvate + H2O (R00985, EC 4.1.3.27). Catalysed by anthranilate synthase component I: LKI_01075; anthranilate synthase component II: LKI_01070. Alternatively: Chorismate + L-Glutamine <=> Anthranilate + Pyruvate + L-Glutamate (R00986, EC 4.1.3.27). Catalysed by anthranilate synthase component I: LKI_01075; anthranilate synthase component II: LKI_01070.
2) Anthranilate <=> N-(5-Phospho-D-ribosyl)anthranilate. N-(5-Phospho-D-ribosyl)anthranilate + Diphosphate <=> Anthranilate + 5-Phospho-alpha-D-ribose 1-diphosphate (R01073, EC 2.4.2.18). Catalysed by anthranilate phosphoribosyltransferase: LKI_01095.
3) N-(5-Phospho-D-ribosyl)anthranilate <=> 1-(2-Carboxyphenylamino)-1-deoxy-D-ribulose 5-phosphate (R03509, EC 5.3.1.24). Catalysed by phosphoribosylanthranilate isomerase: LKI_01085.
4) 1-(2-Carboxyphenylamino)-1-deoxy-D-ribulose 5-phosphate <=> Indoleglycerol phosphate. 1-(2-Carboxyphenylamino)-1-deoxy-D-ribulose 5-phosphate <=> Indoleglycerol phosphate + CO2 + H2O (R03508, EC 4.1.1.48). Catalysed by indole-3-glycerol phosphate synthase: LKI_01090.
5) Indoleglycerol phosphate <=> L-Tryptophan. L-Serine + Indoleglycerol phosphate <=> L-Tryptophan + D-Glyceraldehyde 3-phosphate + H2O (R02722, EC 4.2.1.20). Catalysed by tryptophan synthase alpha chain: LKI_01080; tryptophan synthase beta chain: LKI_01100.

Reaction sequence 3:
1) L-Aspartate <=> 4-Phospho-L-aspartate. ATP + L-Aspartate <=> ADP + 4-Phospho-L-aspartate (R00480, EC 2.7.2.4). Catalysed by aspartate kinase: LKI_09890.
2) 4-Phospho-L-aspartate <=> L-Aspartate 4-semialdehyde. L-Aspartate 4-semialdehyde + Orthophosphate + NADP+ <=> 4-Phospho-L-aspartate + NADPH + H+ (R02291, EC 1.2.1.11). Catalysed by aspartate-semialdehyde dehydrogenase: LKI_04220.
3) L-Aspartate 4-semialdehyde <=> L-Homoserine. L-Homoserine + NAD+ <=> L-Aspartate 4-semialdehyde + NADH + H+ (R01773, EC 1.1.1.3). Catalysed by homoserine dehydrogenase: LKI_09900. Alternatively: L-Homoserine + NADP+ <=> L-Aspartate 4-semialdehyde + NADPH + H+ (R01775, EC 1.1.1.3). Catalysed by homoserine dehydrogenase: LKI_09900.
4) L-Homoserine <=> O-Phospho-L-homoserine. ATP + L-Homoserine <=> ADP + O-Phospho-L-homoserine (R01771, EC 2.7.1.39). Catalysed by homoserine kinase: LKI_09895.
5) O-Phospho-L-homoserine <=> L-Threonine. O-Phospho-L-homoserine + H2O <=> L-Threonine + Orthophosphate (R01466, EC 4.2.3.1). Catalysed by threonine synthase: LKI_09905.

Reaction sequence 4:
1) 3-Methyl-2-oxobutanoic acid + Acetyl-CoA <=> alpha-Isopropylmalate. alpha-Isopropylmalate + CoA <=> Acetyl-CoA + 3-Methyl-2-oxobutanoic acid + H2O (R01213, EC 2.3.3.13). Catalysed by 2-isopropylmalate synthase: LKI_07040.
2) alpha-Isopropylmalate <=> (2R,3S)-3-Isopropylmalate. alpha-Isopropylmalate <=> 2-Isopropylmaleate + H2O (R03968, EC 4.2.1.33). Catalysed by 3-isopropylmalate/(R)-2-methylmalate dehydratase large subunit: LKI_07055; 3-isopropylmalate/(R)-2-methylmalate dehydratase small subunit: leuD (LKI_07060). Then: (2R,3S)-3-Isopropylmalate <=> 2-Isopropylmaleate + H2O (R04001, EC 4.2.1.33). Catalysed by 3-isopropylmalate/(R)-2-methylmalate dehydratase large subunit: LKI_07055; 3-isopropylmalate/(R)-2-methylmalate dehydratase small subunit: leuD.
3) (2R,3S)-3-Isopropylmalate => 4-Methyl-2-oxopentanoate. (2R,3S)-3-Isopropylmalate + NAD+ <=> (2S)-2-Isopropyl-3-oxosuccinate + NADH + H+ (R04426, EC 1.1.1.85). Catalysed by 3-isopropylmalate dehydrogenase: LKI_07050. Then: 4-Methyl-2-oxopentanoate + CO2 <=> (2S)-2-Isopropyl-3-oxosuccinate (R01652). Non-enzymatic.

Reaction sequence 5:
1) D-Glucose 1-phosphate <=> dTDP-glucose. dTTP + D-Glucose 1-phosphate <=> Diphosphate + dTDP-glucose (R02328, EC 2.7.7.24). Catalysed by glucose-1-phosphate thymidylyltransferase: LKI_08585.
2) dTDP-glucose <=> dTDP-4-oxo-6-deoxy-D-glucose. dTDP-glucose <=> dTDP-4-oxo-6-deoxy-D-glucose + H2O (R06513, EC 4.2.1.46). Catalysed by dTDP-glucose 4,6-dehydratase: LKI_08650.
3) dTDP-4-oxo-6-deoxy-D-glucose <=> dTDP-4-dehydro-beta-L-rhamnose (R06514, EC 5.1.3.13). Catalysed by dTDP-4-dehydrorhamnose 3,5-epimerase: LKI_08645.
4) dTDP-4-dehydro-beta-L-rhamnose <=> dTDP-L-rhamnose. dTDP-L-rhamnose + NADP+ <=> dTDP-4-dehydro-beta-L-rhamnose + NADPH + H+ (R02777, EC 1.1.1.133). Catalysed by dTDP-4-dehydrorhamnose reductase: LKI_08655.

Reaction sequence 6:
1) Dimethylallyl diphosphate + Isopentenyl diphosphate <=> Geranyl diphosphate. Dimethylallyl diphosphate + Isopentenyl diphosphate <=> Diphosphate + Geranyl diphosphate (R01658, EC 2.5.1.1). Catalysed by geranylgeranyl diphosphate synthase, type II: LKI_02615.
2) Geranyl diphosphate + Isopentenyl diphosphate <=> trans,trans-Farnesyl diphosphate. Geranyl diphosphate + Isopentenyl diphosphate <=> Diphosphate + trans,trans-Farnesyl diphosphate (R02003, EC 2.5.1.10). Catalysed by geranylgeranyl diphosphate synthase, type II: LKI_02615.
3) trans,trans-Farnesyl diphosphate + Isopentenyl diphosphate <=> Geranylgeranyl diphosphate. trans,trans-Farnesyl diphosphate + Isopentenyl diphosphate <=> Diphosphate + Geranylgeranyl diphosphate (R02061, EC 2.5.1.29). Catalysed by geranylgeranyl diphosphate synthase, type II: LKI_02615.

Reaction sequence 7:
1) L-Serine <=> O-Acetyl-L-serine. L-Serine + Acetyl-CoA <=> O-Acetyl-L-serine + CoA (R00586, EC 2.3.1.30). Catalysed by serine O-acetyltransferase: LKI_03405.
2) O-Acetyl-L-serine + Hydrogen sulfide <=> L-Cysteine. O-Acetyl-L-serine + Hydrogen sulfide <=> L-Cysteine + Acetate (R00897, EC 2.5.1.47). Catalysed by cysteine synthase: LKI_03395.

Reaction sequence 8 (genes listed for only part of it):
1) 5-Phospho-alpha-D-ribose 1-diphosphate <=> 1-(5-Phospho-D-ribosyl)-ATP. 1-(5-Phospho-D-ribosyl)-ATP + Diphosphate <=> ATP + 5-Phospho-alpha-D-ribose 1-diphosphate (R01071, EC 2.4.2.17). Catalysed by ATP phosphoribosyltransferase: LKI_08165.
2) 1-(5-Phospho-D-ribosyl)-ATP <=> Phosphoribosyl-AMP. 1-(5-Phospho-D-ribosyl)-ATP + H2O <=> Phosphoribosyl-AMP + Diphosphate (R04035, EC 3.6.1.31). Catalysed by phosphoribosyl-ATP pyrophosphohydrolase: LKI_08200.
3) Phosphoribosyl-AMP <=> 5-(5-Phospho-D-ribosylaminoformimino)-1-(5-phosphoribosyl)-imidazole-4-carboxamide. Reaction R04037.
4) 5-(5-Phospho-D-ribosylaminoformimino)-1-(5-phosphoribosyl)-imidazole-4-carboxamide <=> N-(5'-Phospho-D-1'-ribulosylformimino)-5-amino-1-(5''-phospho-D-ribosyl)-4-imidazolecarboxamide (R04640, EC 5.3.1.16). Catalysed by phosphoribosylformimino-5-aminoimidazole carboxamide ribotide isomerase: LKI_08185.
5) N-(5'-Phospho-D-1'-ribulosylformimino)-5-amino-1-(5''-phospho-D-ribosyl)-4-imidazolecarboxamide <=> D-erythro-1-(Imidazol-4-yl)glycerol 3-phosphate. N-(5'-Phospho-D-1'-ribulosylformimino)-5-amino-1-(5''-phospho-D-ribosyl)-4-imidazolecarboxamide + L-Glutamine <=> D-erythro-1-(Imidazol-4-yl)glycerol 3-phosphate + 1-(5'-Phosphoribosyl)-5-amino-4-imidazolecarboxamide + L-Glutamate (R04558, EC 4.3.2.10). Catalysed by imidazole glycerol-phosphate synthase subunit HisF: LKI_08190; imidazole glycerol-phosphate synthase subunit HisH: LKI_08180.
6) D-erythro-1-(Imidazol-4-yl)glycerol 3-phosphate <=> 3-(Imidazol-4-yl)-2-oxopropyl phosphate. D-erythro-1-(Imidazol-4-yl)glycerol 3-phosphate <=> 3-(Imidazol-4-yl)-2-oxopropyl phosphate + H2O (R03457, EC 4.2.1.19). Catalysed by imidazoleglycerol-phosphate dehydratase: LKI_08175.
7) 3-(Imidazol-4-yl)-2-oxopropyl phosphate <=> L-Histidinol phosphate. L-Histidinol phosphate + 2-Oxoglutarate <=> 3-(Imidazol-4-yl)-2-oxopropyl phosphate + L-Glutamate (R03243, EC 2.6.1.9). Catalysed by histidinol-phosphate aminotransferase: LKI_08205.
8) L-Histidinol phosphate <=> L-Histidinol. L-Histidinol phosphate + H2O <=> L-Histidinol + Orthophosphate (R03013, EC 3.1.3.15). Catalysed by histidinol-phosphatase (PHP family): LKI_08160.
9) L-Histidinol <=> L-Histidinal. L-Histidinol + NAD+ <=> L-Histidinal + NADH + H+ (R03012, EC 1.1.1.23). Catalysed by histidinol dehydrogenase: LKI_08170.
10) L-Histidinal <=> L-Histidine. L-Histidinal + H2O + NAD+ <=> L-Histidine + NADH + H+ (R01163, EC 1.1.1.23). Catalysed by histidinol dehydrogenase: LKI_08170.

Reaction sequence 9 (genes listed for only part of it):
1) GTP <=> 2,5-Diamino-6-(5-phospho-D-ribosylamino)pyrimidin-4(3H)-one. GTP + 4 H2O <=> Formate + 2,5-Diamino-6-(5-phospho-D-ribosylamino)pyrimidin-4(3H)-one + 2 Orthophosphate (R00425, EC 3.5.4.25). Catalysed by 3,4-dihydroxy 2-butanone 4-phosphate synthase / GTP cyclohydrolase II: LKI_10020.
2) 2,5-Diamino-6-(5-phospho-D-ribosylamino)pyrimidin-4(3H)-one <=> 5-Amino-6-(5'-phosphoribosylamino)uracil. 2,5-Diamino-6-(5-phospho-D-ribosylamino)pyrimidin-4(3H)-one + H2O <=> 5-Amino-6-(5'-phosphoribosylamino)uracil + Ammonia (R03459, EC 3.5.4.26). Catalysed by diaminohydroxyphosphoribosylaminopyrimidine deaminase / 5-amino-6-(5-phosphoribosylamino)uracil reductase: LKI_10010.
3) 5-Amino-6-(5'-phosphoribosylamino)uracil <=> 5-Amino-6-(5'-phospho-D-ribitylamino)uracil. 5-Amino-6-(5'-phospho-D-ribitylamino)uracil + NADP+ <=> 5-Amino-6-(5'-phosphoribosylamino)uracil + NADPH + H+ (R03458, EC 1.1.1.193). Catalysed by diaminohydroxyphosphoribosylaminopyrimidine deaminase / 5-amino-6-(5-phosphoribosylamino)uracil reductase: LKI_10010.
4) 5-Amino-6-(5'-phospho-D-ribitylamino)uracil <=> 5-Amino-6-(1-D-ribitylamino)uracil. Reaction R07280.
5) New starting compound: D-Ribulose 5-phosphate <=> L-3,4-Dihydroxybutan-2-one 4-phosphate. D-Ribulose 5-phosphate <=> L-3,4-Dihydroxybutan-2-one 4-phosphate + Formate (R07281, EC 4.1.99.12). Catalysed by 3,4-dihydroxy 2-butanone 4-phosphate synthase / GTP cyclohydrolase II: LKI_10020.
6) 5-Amino-6-(1-D-ribitylamino)uracil + L-3,4-Dihydroxybutan-2-one 4-phosphate <=> 6,7-Dimethyl-8-(D-ribityl)lumazine. 5-Amino-6-(1-D-ribitylamino)uracil + L-3,4-Dihydroxybutan-2-one 4-phosphate <=> 6,7-Dimethyl-8-(D-ribityl)lumazine + 2 H2O + Orthophosphate (R04457, EC 2.5.1.78). Catalysed by 6,7-dimethyl-8-ribityllumazine synthase: LKI_10025.
7) 6,7-Dimethyl-8-(D-ribityl)lumazine <=> Riboflavin. 2 6,7-Dimethyl-8-(D-ribityl)lumazine <=> Riboflavin + 5-Amino-6-(1-D-ribitylamino)uracil (R00066, EC 2.5.1.9). Catalysed by riboflavin synthase: LKI_10015.
8) Riboflavin <=> FMN. ATP + Riboflavin <=> ADP + FMN (R00549, EC 2.7.1.26). Catalysed by riboflavin kinase / FMN adenylyltransferase: LKI_09165.
9) FMN <=> FAD. ATP + FMN <=> Diphosphate + FAD (R00161, EC 2.7.7.2). Catalysed by riboflavin kinase / FMN adenylyltransferase: LKI_09165.

Reaction sequence 10 (genes listed for only part of it):
1) L-Aspartate <=> 4-Phospho-L-aspartate. Reaction R00480 (LKI_09890), as in step 1 of reaction sequence 3.
2) 4-Phospho-L-aspartate <=> L-Aspartate 4-semialdehyde. Reaction R02291 (LKI_04220), as in step 2 of reaction sequence 3.
3) L-Aspartate 4-semialdehyde <=> (2S,4S)-4-Hydroxy-2,3,4,5-tetrahydrodipicolinate. L-Aspartate 4-semialdehyde + Pyruvate <=> (2S,4S)-4-Hydroxy-2,3,4,5-tetrahydrodipicolinate + H2O (R10147, EC 4.3.3.7). Catalysed by 4-hydroxy-tetrahydrodipicolinate synthase: LKI_08860.
4) (2S,4S)-4-Hydroxy-2,3,4,5-tetrahydrodipicolinate <=> 2,3,4,5-Tetrahydrodipicolinate. 2,3,4,5-Tetrahydrodipicolinate + NAD+ + H2O <=> (2S,4S)-4-Hydroxy-2,3,4,5-tetrahydrodipicolinate + NADH + H+ (R04198, EC 1.17.1.8). Catalysed by 4-hydroxy-tetrahydrodipicolinate reductase: LKI_08865. Alternatively: 2,3,4,5-Tetrahydrodipicolinate + NADP+ + H2O <=> (2S,4S)-4-Hydroxy-2,3,4,5-tetrahydrodipicolinate + NADPH + H+ (R04199, EC 1.17.1.8). Catalysed by 4-hydroxy-tetrahydrodipicolinate reductase: LKI_08865.
5) 2,3,4,5-Tetrahydrodipicolinate <=> LL-2,6-Diaminoheptanedioate. Reaction R07613.
6) LL-2,6-Diaminoheptanedioate <=> meso-2,6-Diaminoheptanedioate. Reaction R02735.
7) meso-2,6-Diaminoheptanedioate <=> L-Lysine. meso-2,6-Diaminoheptanedioate <=> L-Lysine + CO2 (R00451, EC 4.1.1.20). Catalysed by diaminopimelate decarboxylase: LKI_08845.

Reaction sequence 11 (genes listed for only part of it):
1) Phosphoenolpyruvate + D-Erythrose 4-phosphate <=> 2-Dehydro-3-deoxy-D-arabino-heptonate 7-phosphate. Phosphoenolpyruvate + D-Erythrose 4-phosphate + H2O <=> 2-Dehydro-3-deoxy-D-arabino-heptonate 7-phosphate + Orthophosphate (R01826, EC 2.5.1.54). Catalysed by 3-deoxy-7-phosphoheptulonate synthase: LKI_09800.
2) 2-Dehydro-3-deoxy-D-arabino-heptonate 7-phosphate <=> 3-Dehydroquinate. 2-Dehydro-3-deoxy-D-arabino-heptonate 7-phosphate <=> 3-Dehydroquinate + Orthophosphate (R03083, EC 4.2.3.4). Catalysed by 3-dehydroquinate synthase: LKI_09805.
3) 3-Dehydroquinate <=> 3-Dehydroshikimate. 3-Dehydroquinate <=> 3-Dehydroshikimate + H2O (R03084, EC 4.2.1.10). Catalysed by 3-dehydroquinate dehydratase I: LKI_09835.
4) 3-Dehydroshikimate <=> Shikimate. Reaction R02413.
5) Shikimate <=> Shikimate 3-phosphate. ATP + Shikimate <=> ADP + Shikimate 3-phosphate (R02412, EC 2.7.1.71). Catalysed by shikimate kinase: LKI_09825.
6) Shikimate 3-phosphate <=> 5-O-(1-Carboxyvinyl)-3-phosphoshikimate. Phosphoenolpyruvate + Shikimate 3-phosphate <=> Orthophosphate + 5-O-(1-Carboxyvinyl)-3-phosphoshikimate (R03460, EC 2.5.1.19). Catalysed by 3-phosphoshikimate 1-carboxyvinyltransferase: LKI_09815.
7) 5-O-(1-Carboxyvinyl)-3-phosphoshikimate <=> Chorismate. 5-O-(1-Carboxyvinyl)-3-phosphoshikimate <=> Chorismate + Orthophosphate (R01714, EC 4.2.3.5). Catalysed by chorismate synthase: LKI_09810.

Reaction sequence 12 (genes listed for only part of it):
1) Acetyl-CoA <=> Acetoacetyl-CoA. Reaction R00238.
2) Acetoacetyl-CoA + Acetyl-CoA <=> (S)-3-Hydroxy-3-methylglutaryl-CoA. (S)-3-Hydroxy-3-methylglutaryl-CoA + CoA <=> Acetyl-CoA + H2O + Acetoacetyl-CoA (R01978, EC 2.3.3.10). Catalysed by hydroxymethylglutaryl-CoA synthase: LKI_01130.
3) (S)-3-Hydroxy-3-methylglutaryl-CoA <=> (R)-Mevalonate. Reaction R02082.
4) (R)-Mevalonate <=> (R)-5-Phosphomevalonate. ATP + (R)-Mevalonate <=> ADP + (R)-5-Phosphomevalonate (R02245, EC 2.7.1.36). Catalysed by mevalonate kinase: LKI_01425.
5) (R)-5-Phosphomevalonate <=> (R)-5-Diphosphomevalonate. ATP + (R)-5-Phosphomevalonate <=> ADP + (R)-5-Diphosphomevalonate (R03245, EC 2.7.4.2). Catalysed by phosphomevalonate kinase: LKI_01545.
6) (R)-5-Diphosphomevalonate <=> Isopentenyl diphosphate. ATP + (R)-5-Diphosphomevalonate <=> ADP + Orthophosphate + Isopentenyl diphosphate + CO2 (R01121, EC 4.1.1.33). Catalysed by diphosphomevalonate decarboxylase: LKI_01540.
7) Isopentenyl diphosphate <=> Dimethylallyl diphosphate (R01123, EC 5.3.3.2). Catalysed by isopentenyl-diphosphate Delta-isomerase: LKI_01550.

Reaction sequence 13 (genes listed for only part of it):
1) Ammonia <=> L-Glutamine. ATP + L-Glutamate + Ammonia <=> ADP + Orthophosphate + L-Glutamine (R00253, EC 6.3.1.2). Catalysed by glutamine synthetase: LKI_09005.
2) L-Glutamine <=> Carbamoyl phosphate. 2 ATP + L-Glutamine + HCO3- + H2O <=> 2 ADP + Orthophosphate + L-Glutamate + Carbamoyl phosphate (R00575, EC 6.3.5.5). Catalysed by carbamoyl-phosphate synthase large subunit: carB (LKI_01250), carB (LKI_09065); carbamoyl-phosphate synthase small subunit: LKI_09060.
3) Carbamoyl phosphate <=> L-Citrulline. Carbamoyl phosphate + L-Ornithine <=> Orthophosphate + L-Citrulline (R01398, EC 2.1.3.3). Catalysed by ornithine carbamoyltransferase: LKI_08770.
4) L-Citrulline <=> N-(L-Arginino)succinate. ATP + L-Citrulline + L-Aspartate <=> AMP + Diphosphate + N-(L-Arginino)succinate (R01954, EC 6.3.4.5). Catalysed by argininosuccinate synthase: LKI_08760.
5) N-(L-Arginino)succinate <=> L-Arginine. N-(L-Arginino)succinate <=> Fumarate + L-Arginine (R01086, EC 4.3.2.1). Catalysed by argininosuccinate lyase: LKI_08765.
6) L-Arginine <=> CO2 + Ammonia. Reaction R13308.

Further reactions:
(S)-3-Hydroxy-3-methylglutaryl-CoA <=> (R)-Mevalonate. (R)-Mevalonate + CoA + 2 NAD+ <=> (S)-3-Hydroxy-3-methylglutaryl-CoA + 2 NADH + 2 H+ (R02081, EC 1.1.1.88). Catalysed by hydroxymethylglutaryl-CoA reductase: LKI_04880.
Pyruvate <=> (S)-2-Acetolactate. (S)-2-Acetolactate + CO2 <=> 2 Pyruvate (R00226, EC 2.2.1.6). Catalysed by acetolactate synthase I/II/III large subunit: LKI_07840.
3-Methyl-2-oxobutanoic acid <=> L-Valine. L-Valine + 2-Oxoglutarate <=> 3-Methyl-2-oxobutanoic acid + L-Glutamate (R01214, EC 2.6.1.42). Catalysed by branched-chain amino acid aminotransferase: LKI_09360.
2-Oxobutanoate <=> (S)-2-Aceto-2-hydroxybutanoate. Pyruvate + 2-Oxobutanoate <=> (S)-2-Aceto-2-hydroxybutanoate + CO2 (R08648, EC 2.2.1.6). Catalysed by acetolactate synthase I/II/III large subunit: LKI_07840.
(S)-3-Methyl-2-oxopentanoic acid <=> L-Isoleucine. L-Isoleucine + 2-Oxoglutarate <=> (S)-3-Methyl-2-oxopentanoic acid + L-Glutamate (R02199, EC 2.6.1.42). Catalysed by branched-chain amino acid aminotransferase: LKI_09360.
Glycine <=> L-Serine. 5,10-Methylenetetrahydrofolate + Glycine + H2O <=> Tetrahydrofolate + L-Serine (R00945, EC 2.1.2.1). Catalysed by glycine hydroxymethyltransferase: LKI_09910.
Hydroxypyruvate <=> D-Glycerate. D-Glycerate + NAD+ <=> Hydroxypyruvate + NADH + H+ (R01388, EC 1.1.1.29). Catalysed by glycerate dehydrogenase: LKI_03675.
Glycine <=> Ammonia. Glycine + Tetrahydrofolate + NAD+ <=> 5,10-Methylenetetrahydrofolate + Ammonia + CO2 + NADH + H+ (R01221, EC 1.4.1.27). Catalysed by dihydrolipoyl dehydrogenase: LKI_02935.
2-Methoxy-6-all-trans-polyprenyl-1,4-benzoquinol <=> 5-Methoxy-2-methyl-3-(all-trans-polyprenyl)benzene-1,4-diol. S-Adenosyl-L-methionine + 2-Methoxy-6-all-trans-polyprenyl-1,4-benzoquinol <=> S-Adenosyl-L-homocysteine + 5-Methoxy-2-methyl-3-(all-trans-polyprenyl)benzene-1,4-diol (R09737, EC 2.1.1.201). Catalysed by demethylmenaquinone methyltransferase / 2-methoxy-6-polyprenyl-1,4-benzoquinol methylase: LKI_05890.
D-Fructose 6-phosphate <=> D-Mannose 6-phosphate. D-Mannose 6-phosphate <=> D-Fructose 6-phosphate (R00772, EC 5.3.1.8). Catalysed by mannose-6-phosphate isomerase: LKI_07325.
Indoleglycerol phosphate <=> Indole. Indoleglycerol phosphate <=> Indole + D-Glyceraldehyde 3-phosphate (R02340, EC 4.2.1.20). Catalysed by tryptophan synthase alpha chain: LKI_01080; tryptophan synthase beta chain: LKI_01100.
L-Methionine <=> S-Adenosyl-L-methionine. Orthophosphate + Diphosphate + S-Adenosyl-L-methionine <=> ATP + L-Methionine + H2O (R00177, EC 2.5.1.6). Catalysed by S-adenosylmethionine synthetase: LKI_07665.
Phenylpyruvate <=> L-Phenylalanine. L-Phenylalanine + 2-Oxoglutarate <=> Phenylpyruvate + L-Glutamate (R00694, EC 2.6.1.9). Catalysed by histidinol-phosphate aminotransferase: LKI_08205.
L-Glutamate + L-Cysteine => gamma-L-Glutamyl-L-cysteine. ATP + L-Glutamate + L-Cysteine <=> ADP + Orthophosphate + gamma-L-Glutamyl-L-cysteine (R00894, EC 6.3.2.2). Catalysed by glutamate---cysteine ligase: LKI_03690.
trans,trans-Farnesyl diphosphate <=> di-trans,poly-cis-Undecaprenyl diphosphate. trans,trans-Farnesyl diphosphate + 8 Isopentenyl diphosphate <=> di-trans,poly-cis-Undecaprenyl diphosphate + 8 Diphosphate (R06447, EC 2.5.1.31). Catalysed by undecaprenyl diphosphate synthase: LKI_01505.

Name of this pathway: Biosynthesis of secondary metabolites - Leuconostoc kimchii
KEGG pathway lki01110
Class: Pathway map
